# One carbon pool by folate - Rickettsia prowazekii Breinl
KEGG pathway rpl00670
Organism: Rickettsia prowazekii Breinl (Prokaryotes > Bacteria > Alphaproteobacteria > Rickettsia)
Projected from a reference pathway through KEGG orthologs, so not all of it need apply to this organism.
Class: Metabolism > Metabolism of cofactors and vitamins

## C1-unit interconversion, prokaryotes (module M00140, partly present)
(1) Tetrahydrofolate <=> 5,10-Methylenetetrahydrofolate. 5,10-Methylenetetrahydrofolate + Glycine + H2O <=> Tetrahydrofolate + L-Serine (R00945, EC 2.1.2.1). Catalysed by glycine hydroxymethyltransferase: H375_7820.
(2) 5,10-Methylenetetrahydrofolate <=> 5,10-Methenyltetrahydrofolate. 5,10-Methylenetetrahydrofolate + NADP+ <=> 5,10-Methenyltetrahydrofolate + NADPH (R01220, EC 1.5.1.5). Catalysed by methylenetetrahydrofolate dehydrogenase (NADP+) / methenyltetrahydrofolate cyclohydrolase: H375_970.
(3) 5,10-Methenyltetrahydrofolate <=> 10-Formyltetrahydrofolate. 5,10-Methenyltetrahydrofolate + H2O <=> 10-Formyltetrahydrofolate + H+ (R01655, EC 3.5.4.9). Catalysed by methylenetetrahydrofolate dehydrogenase (NADP+) / methenyltetrahydrofolate cyclohydrolase: H375_970.
(4) 10-Formyltetrahydrofolate <=> Tetrahydrofolate. Reaction R00943. No gene is listed for this step.

## Further reactions
L-Methionine => S-Adenosyl-L-methionine. Orthophosphate + Diphosphate + S-Adenosyl-L-methionine <=> ATP + L-Methionine + H2O (R00177, EC 2.5.1.6). Catalysed by S-adenosylmethionine synthetase: H375_7460.
5,10-Methylenetetrahydrofolate <=> Tetrahydrofolate. 5,10-Methylenetetrahydrofolate + dUMP + NADPH + H+ <=> Tetrahydrofolate + dTMP + NADP+ (R06613, EC 2.1.1.148). Catalysed by thymidylate synthase (FAD): H375_3130.
Folinic acid => 5,10-Methenyltetrahydrofolate. ATP + Folinic acid + H+ <=> ADP + Orthophosphate + 5,10-Methenyltetrahydrofolate (R02301, EC 6.3.3.2). Catalysed by 5-formyltetrahydrofolate cyclo-ligase: H375_1480.

## Other genes on the map
H375_7180: Strees induced DNA-binding Dps [K00382; EC 1.8.1.4]
